Nitrogen metabolism in Bifidobacterium breve
Subsystem of Bifidobacterium_breve (ChildrenGutMicrobialGEMs), a genome-scale metabolic model of Bifidobacterium breve. It holds 3 reactions.

reaction | equation | compartment | EC | gene rule | PMID
rxn05064: carbamate hydro-lyase | 2 H+ + Carbamate <-> CO2 + NH3 | cyrosol | 3.5.1.110 | unknown gene | -
rxn03978: ammonia:ferricytochrome-c oxidoreductase | 2 H2O + NH3 + 6 Cytochrome c3+ -> 8 H+ + 6 Cytochrome c2+ + Nitrite | cyrosol | 1.7.2.2 | unknown gene | -
rxn05893: Ammonia:ferredoxin oxidoreductase | 8 H+ + 6 Reducedferredoxin + Nitrite -> 2 H2O + NH3 + 6 Oxidizedferredoxin | cyrosol | 1.7.7.1 | unknown gene | -